bin8.mdl (vicru93/Community-scale-metabolic-modelling-in-AD), a genome-scale metabolic model of an organism or community that the file does not name: subsystems with one or two reactions
The model file names no subsystems; reactions are grouped by the subsystem or pathway that their identifiers have in BiGG, VMH, KEGG or MetaCyc, so a group may be only a fragment of its pathway.

1. Isochorismate pyruvate-hydrolase, EC 3.3.2.1
   H2O + Isochorismate => Pyruvate + 2,3-Dihydroxy-2,3-dihydrobenzoate  (cytosol)
   Genes: bin8_SPAdes_re-assembly_contigs.fa_assembly.RAST.CDS.888 and bin8_SPAdes_re-assembly_contigs.fa_assembly.RAST.CDS.888_mRNA
Subsystem: Biosynthesis of siderophore group nonribosomal peptides

1. L-Serine hydro-lyase (adding homocysteine), EC 4.2.1.22
   L-Serine + Homocysteine <=> H2O + Cystathionine  (cytosol)
   Genes: bin8_SPAdes_re-assembly_contigs.fa_assembly.RAST.CDS.1026 and bin8_SPAdes_re-assembly_contigs.fa_assembly.RAST.CDS.1026_mRNA
Subsystem: Methionine Metabolism

1. O3-acetyl-L-serine:thiosulfate 2-amino-2-carboxyethyltransferase (reducing, L-cysteine-forming), EC 2.5.1.49, 2.5.1.47
   H2S2O3 + O-Acetyl-L-serine + trdrd => Acetate + H+ + Sulfite + L-Cysteine + trdox  (cytosol)
   Genes: bin8_SPAdes_re-assembly_contigs.fa_assembly.RAST.CDS.1052_mRNA and bin8_SPAdes_re-assembly_contigs.fa_assembly.RAST.CDS.1052
2. Adenosine 3',5'-bisphosphate 3'-phosphohydrolase, EC 3.1.3.7
   H2O + Adenosine 3-5-bisphosphate => Phosphate + AMP  (cytosol)
   Genes: bin8_SPAdes_re-assembly_contigs.fa_assembly.RAST.CDS.149 and bin8_SPAdes_re-assembly_contigs.fa_assembly.RAST.CDS.149_mRNA
Subsystem: Cysteine Metabolism

1. ATP:acetate phosphotransferase, EC 2.7.2.15, 2.7.2.1
   ATP + Acetate <=> ADP + Acetylphosphate  (cytosol)
   Genes: bin8_SPAdes_re-assembly_contigs.fa_assembly.RAST.CDS.254 and bin8_SPAdes_re-assembly_contigs.fa_assembly.RAST.CDS.254_mRNA
Subsystem: Taurine and hypotaurine metabolism

1. ATP:L-selenomethione S-adenosyltransferase, EC 2.5.1.6
   H2O + ATP + Selenomethionine => Phosphate + PPi + H+ + Se-Adenosylselenomethionine  (cytosol)
   Genes: bin8_SPAdes_re-assembly_contigs.fa_assembly.RAST.CDS.1534 and bin8_SPAdes_re-assembly_contigs.fa_assembly.RAST.CDS.1534_mRNA and bin8_SPAdes_re-assembly_contigs.fa_assembly.RAST.CDS.1287_mRNA and bin8_SPAdes_re-assembly_contigs.fa_assembly.RAST.CDS.1287
Subsystem: Selenoamino acid metabolism

1. L-Aspartate-4-semialdehyde hydro-lyase (adding pyruvate and cyclizing), EC 4.2.1.52
   Pyruvate + L-Aspartate4-semialdehyde => 2 H2O + H+ + Dihydrodipicolinate  (cytosol)
   Genes: bin8_SPAdes_re-assembly_contigs.fa_assembly.RAST.CDS.519 and bin8_SPAdes_re-assembly_contigs.fa_assembly.RAST.CDS.519_mRNA
Subsystem: L-lysine biosynthesis I

1. Sedoheptulose 1,7-bisphosphate D-glyceraldehyde-3-phosphate-lyase, EC 4.1.2.-, 4.1.2.13
   Sedoheptulose 1,7-bisphosphate <=> Glycerone-phosphate + D-Erythrose4-phosphate  (cytosol)
   Genes: bin8_SPAdes_re-assembly_contigs.fa_assembly.RAST.CDS.1023_mRNA and bin8_SPAdes_re-assembly_contigs.fa_assembly.RAST.CDS.1023
2. D-Fructose 6-phosphate:D-glyceraldehyde-3-phosphate glycolaldehyde transferase, EC 2.2.1.1
   D-fructose-6-phosphate + Glyceraldehyde3-phosphate <=> D-Xylulose5-phosphate + D-Erythrose4-phosphate  (cytosol)
   Genes: bin8_SPAdes_re-assembly_contigs.fa_assembly.RAST.CDS.478_mRNA and bin8_SPAdes_re-assembly_contigs.fa_assembly.RAST.CDS.478
Subsystem: Carbon fixation in photosynthetic organisms

1. murein D,D-carboxypeptidase (murein5p4p) (periplasm), EC 3.4.16.4
   H2O + two linked disacharide pentapeptide and tetrapeptide murein units (uncrosslinked, middle of chain) <=> D-Alanine + two linked disacharide tetrapeptide murein units (uncrosslinked, middle of chain)  (cytosol)
   Genes: bin8_SPAdes_re-assembly_contigs.fa_assembly.RAST.CDS.1553_mRNA and bin8_SPAdes_re-assembly_contigs.fa_assembly.RAST.CDS.1553
2. murein D,D-carboxypeptidase (murein5px4p) (periplasm), EC 3.4.16.4
   H2O + two disacharide linked murein units, pentapeptide crosslinked tetrapeptide (A2pm->D-ala) (middle of chain) <=> D-Alanine + two disacharide linked murein units, tetrapeptide corsslinked tetrapeptide (A2pm->D-ala) (middle of chain)  (cytosol)
   Genes: bin8_SPAdes_re-assembly_contigs.fa_assembly.RAST.CDS.1553_mRNA and bin8_SPAdes_re-assembly_contigs.fa_assembly.RAST.CDS.1553
Subsystem: Murein Biosynthesis

1. Biotin:CoA ligase (AMP-forming), EC 6.3.4.15, 6.3.4.11, 6.2.1.11, 6.3.4.10, 6.3.4.9
   ATP + BIOT => PPi + Biotinyl-5-AMP  (cytosol)
   Genes: bin8_SPAdes_re-assembly_contigs.fa_assembly.RAST.CDS.129
2. Biotinyl-5'-AMP:apo-[carboxylase] ligase (AMP-forming), EC 6.3.4.11, 6.3.4.10, 6.3.4.9, 6.3.4.15
   Biotinyl-5-AMP + Apo-[carboxylase] <=> AMP + H+ + Holo-[carboxylase]  (cytosol)
   Genes: bin8_SPAdes_re-assembly_contigs.fa_assembly.RAST.CDS.129
Subsystem: Biotin metabolism

1. Superoxide:superoxide oxidoreductase, EC 1.15.1.1
   O2 + H2O2 => 2 H+ + 2 O2-  (cytosol)
   Genes: bin8_SPAdes_re-assembly_contigs.fa_assembly.RAST.CDS.1469 and bin8_SPAdes_re-assembly_contigs.fa_assembly.RAST.CDS.1469_mRNA
Subsystem: superoxide radicals degradation

1. fumarate reductase, EC 1.3.99.1
   Fumarate + Menaquinol 8 <=> Succinate + Menaquinone 8  (cytosol)
   Genes: bin8_SPAdes_re-assembly_contigs.fa_assembly.RAST.CDS.463 and bin8_SPAdes_re-assembly_contigs.fa_assembly.RAST.CDS.464 and bin8_SPAdes_re-assembly_contigs.fa_assembly.RAST.CDS.463_mRNA and bin8_SPAdes_re-assembly_contigs.fa_assembly.RAST.CDS.464_mRNA
2. fumarate reductase, EC 1.3.99.1
   Fumarate + 2-Demethylmenaquinol 8 <=> Succinate + 2-Demethylmenaquinone 8  (cytosol)
   Genes: bin8_SPAdes_re-assembly_contigs.fa_assembly.RAST.CDS.463 and bin8_SPAdes_re-assembly_contigs.fa_assembly.RAST.CDS.464 and bin8_SPAdes_re-assembly_contigs.fa_assembly.RAST.CDS.463_mRNA and bin8_SPAdes_re-assembly_contigs.fa_assembly.RAST.CDS.464_mRNA
Subsystem: Citric Acid Cycle

1. NADH dehydrogenase (ubiquinone-8 & 3.5 protons), EC 1.6.5.3
   NADH [cytosol] + 4.5 H+ [cytosol] + Ubiquinone-8 [cytosol] => NAD [cytosol] + 3.5 H+ [extracellular space] + Ubiquinol-8 [cytosol]
   Genes: bin8_SPAdes_re-assembly_contigs.fa_assembly.RAST.CDS.1022 and bin8_SPAdes_re-assembly_contigs.fa_assembly.RAST.CDS.1019 and bin8_SPAdes_re-assembly_contigs.fa_assembly.RAST.CDS.1021_mRNA and bin8_SPAdes_re-assembly_contigs.fa_assembly.RAST.CDS.1020 and bin8_SPAdes_re-assembly_contigs.fa_assembly.RAST.CDS.975 and bin8_SPAdes_re-assembly_contigs.fa_assembly.RAST.CDS.1019_mRNA and bin8_SPAdes_re-assembly_contigs.fa_assembly.RAST.CDS.1022_mRNA and bin8_SPAdes_re-assembly_contigs.fa_assembly.RAST.CDS.1021 and bin8_SPAdes_re-assembly_contigs.fa_assembly.RAST.CDS.975_mRNA
Subsystem: Oxidoreduction of electron transfer metabolites

1. Farnesyl diphosphate:Isopentenyl diphosphate farnesyl cistransferase, EC 2.5.1.-
   Isopentenyldiphosphate + Farnesyldiphosphate => PPi + H+ + trans,trans,cis-Geranylgeranyl diphosphate  (cytosol)
   Genes: bin8_SPAdes_re-assembly_contigs.fa_assembly.RAST.CDS.370_mRNA and bin8_SPAdes_re-assembly_contigs.fa_assembly.RAST.CDS.370
Subsystem: rubber biosynthesis

1. L-tryptophan indole-lyase (deaminating; pyruvate-forming), EC 4.1.99.1
   H2O + L-Tryptophan => NH3 + Pyruvate + indol  (cytosol)
   Genes: bin8_SPAdes_re-assembly_contigs.fa_assembly.RAST.CDS.968 and bin8_SPAdes_re-assembly_contigs.fa_assembly.RAST.CDS.1642_mRNA and bin8_SPAdes_re-assembly_contigs.fa_assembly.RAST.CDS.1642 and bin8_SPAdes_re-assembly_contigs.fa_assembly.RAST.CDS.968_mRNA
2. rxn02989
   2-Amino-3-carboxymuconate semialdehyde => H2O + Quinolinate  (cytosol)
Subsystem: Tryptophan metabolism

1. 4-fumarylacetoacetate fumarylhydrolase, EC 3.7.1.2
   H+ + Fumarate + Acetoacetate <=> H2O + Fumarylacetoacetate  (cytosol)
   Genes: bin8_SPAdes_re-assembly_contigs.fa_assembly.RAST.CDS.117 and bin8_SPAdes_re-assembly_contigs.fa_assembly.RAST.CDS.117_mRNA
Subsystem: Tyrosine metabolism

1. Acetoacetate:CoA ligase (AMP-forming), EC 6.2.1.16
   ATP + CoA + Acetoacetate => PPi + AMP + H+ + Acetoacetyl-CoA  (cytosol)
   Genes: bin8_SPAdes_re-assembly_contigs.fa_assembly.RAST.CDS.1208 and bin8_SPAdes_re-assembly_contigs.fa_assembly.RAST.CDS.223 and bin8_SPAdes_re-assembly_contigs.fa_assembly.RAST.CDS.223_mRNA and bin8_SPAdes_re-assembly_contigs.fa_assembly.RAST.CDS.358_mRNA and bin8_SPAdes_re-assembly_contigs.fa_assembly.RAST.CDS.358 and bin8_SPAdes_re-assembly_contigs.fa_assembly.RAST.CDS.1208_mRNA
Subsystem: Butanoate metabolism

1. Inorganic phosphate transporter, EC 2.A.20.-.-
   Phosphate [cytosol] + H+ [cytosol] => Phosphate [extracellular space] + H+ [extracellular space]
   Genes: bin8_SPAdes_re-assembly_contigs.fa_assembly.RAST.CDS.158_mRNA and bin8_SPAdes_re-assembly_contigs.fa_assembly.RAST.CDS.631 and bin8_SPAdes_re-assembly_contigs.fa_assembly.RAST.CDS.631_mRNA and bin8_SPAdes_re-assembly_contigs.fa_assembly.RAST.CDS.158
Subsystem: Transport, Mitochondrial

1. dihydronicotinamide adenine dinucleotide-coenzyme Q reductase, EC 1.6.5.3, 1.6.5.2, 1.6.5.9
   NADH + H+ + Ubiquinone-8 => NAD + Ubiquinol-8  (cytosol)
   Genes: bin8_SPAdes_re-assembly_contigs.fa_assembly.RAST.CDS.563_mRNA and bin8_SPAdes_re-assembly_contigs.fa_assembly.RAST.CDS.1210 and bin8_SPAdes_re-assembly_contigs.fa_assembly.RAST.CDS.563 and bin8_SPAdes_re-assembly_contigs.fa_assembly.RAST.CDS.1210_mRNA
2. fumarate reductase complex (i.e. FRD, involved in anaerobic respiration, repressed in aerobic respiration), EC 1.3.99.1, 1.3.5.1
   Succinate + Ubiquinone-8 => Fumarate + Ubiquinol-8  (cytosol)
   Genes: bin8_SPAdes_re-assembly_contigs.fa_assembly.RAST.CDS.463_mRNA and bin8_SPAdes_re-assembly_contigs.fa_assembly.RAST.CDS.464_mRNA and bin8_SPAdes_re-assembly_contigs.fa_assembly.RAST.CDS.465_mRNA and bin8_SPAdes_re-assembly_contigs.fa_assembly.RAST.CDS.465 and bin8_SPAdes_re-assembly_contigs.fa_assembly.RAST.CDS.464 and bin8_SPAdes_re-assembly_contigs.fa_assembly.RAST.CDS.463
Subsystem: aerobic respiration I (cytochrome c)

1. adenosine 3',5'-bisphosphate,sulfite:oxidized-thioredoxin oxidoreductase (3'-phosphoadenosine-5'-phosphosulfate -forming), EC 1.8.4.8
   3-phosphoadenylylsulfate + trdrd => Adenosine 3-5-bisphosphate + H+ + Sulfite + trdox  (cytosol)
   Genes: bin8_SPAdes_re-assembly_contigs.fa_assembly.RAST.CDS.1114 and bin8_SPAdes_re-assembly_contigs.fa_assembly.RAST.CDS.273
Subsystem: Sulfur metabolism

1. acyl-coenzyme A ligase, EC 6.2.1.3
   ATP + CoA + ocdca => PPi + AMP + H+ + strcoa  (cytosol)
   Genes: bin8_SPAdes_re-assembly_contigs.fa_assembly.RAST.CDS.1208 and bin8_SPAdes_re-assembly_contigs.fa_assembly.RAST.CDS.223 and bin8_SPAdes_re-assembly_contigs.fa_assembly.RAST.CDS.223_mRNA and bin8_SPAdes_re-assembly_contigs.fa_assembly.RAST.CDS.358_mRNA and bin8_SPAdes_re-assembly_contigs.fa_assembly.RAST.CDS.358 and bin8_SPAdes_re-assembly_contigs.fa_assembly.RAST.CDS.1208_mRNA
2. acyl-coenzyme A ligase, EC 6.2.1.3
   ATP + CoA + Myristic acid => PPi + AMP + H+ + Myristoyl-CoA  (cytosol)
   Genes: bin8_SPAdes_re-assembly_contigs.fa_assembly.RAST.CDS.1208 and bin8_SPAdes_re-assembly_contigs.fa_assembly.RAST.CDS.223 and bin8_SPAdes_re-assembly_contigs.fa_assembly.RAST.CDS.223_mRNA and bin8_SPAdes_re-assembly_contigs.fa_assembly.RAST.CDS.358_mRNA and bin8_SPAdes_re-assembly_contigs.fa_assembly.RAST.CDS.358 and bin8_SPAdes_re-assembly_contigs.fa_assembly.RAST.CDS.1208_mRNA
Subsystem: long-chain fatty acid activation

1. Succinate:(acceptor) oxidoreductase, EC 1.3.99.1
   FAD + Succinate + H+ => Fumarate + FADH2  (cytosol)
   Genes: bin8_SPAdes_re-assembly_contigs.fa_assembly.RAST.CDS.463 and bin8_SPAdes_re-assembly_contigs.fa_assembly.RAST.CDS.464 and bin8_SPAdes_re-assembly_contigs.fa_assembly.RAST.CDS.463_mRNA and bin8_SPAdes_re-assembly_contigs.fa_assembly.RAST.CDS.464_mRNA
Subsystem: Carbon fixation pathways in prokaryotes

1. epsilon-Caprolactone lactonohydrolase, EC 3.1.1.17, 3.1.1.-
   H2O + 2-Oxepanone <=> H+ + 6-Hydroxyhexanoate  (cytosol)
   Genes: bin8_SPAdes_re-assembly_contigs.fa_assembly.RAST.CDS.267_mRNA and bin8_SPAdes_re-assembly_contigs.fa_assembly.RAST.CDS.267
Subsystem: Caprolactam degradation

1. 4-Nitrophenyl phosphate phosphohydrolase, EC 3.1.3.2, 3.1.3.41, 3.1.3.1
   H2O + 4-Nitrophenyl phosphate => Phosphate + PNP  (cytosol)
   Genes: bin8_SPAdes_re-assembly_contigs.fa_assembly.RAST.CDS.511_mRNA and bin8_SPAdes_re-assembly_contigs.fa_assembly.RAST.CDS.786 and bin8_SPAdes_re-assembly_contigs.fa_assembly.RAST.CDS.511
Subsystem: Aminobenzoate degradation

1. acyl-[acyl-carrier-protein] synthetase  (n-C10:0), EC 6.2.1.20
   ATP + Decanoate + ACP => PPi + AMP + H+ + Decanoyl-ACP  (cytosol)
   Genes: bin8_SPAdes_re-assembly_contigs.fa_assembly.RAST.CDS.1640 and bin8_SPAdes_re-assembly_contigs.fa_assembly.RAST.CDS.1640_mRNA
Subsystem: 9-decynoate biosynthesis

1. ATP:Sedoheptulose 7-phosphate 1-phosphotransferase, EC 2.7.1.11
   ATP + Sedoheptulose7-phosphate => ADP + H+ + Sedoheptulose 1,7-bisphosphate  (cytosol)
   Genes: bin8_SPAdes_re-assembly_contigs.fa_assembly.RAST.CDS.589_mRNA and bin8_SPAdes_re-assembly_contigs.fa_assembly.RAST.CDS.589
Subsystem: sedoheptulose bisphosphate bypass

1. glycinamide ribonucleotide transformylase, EC 2.1.2.-
   ATP + Formate + GAR => ADP + Phosphate + H+ + N-Formyl-GAR  (cytosol)
   Genes: bin8_SPAdes_re-assembly_contigs.fa_assembly.RAST.CDS.1454 and bin8_SPAdes_re-assembly_contigs.fa_assembly.RAST.CDS.1454_mRNA
Subsystem: superpathway of purine nucleotides de novo biosynthesis II

1. fatty-acid--CoA ligase (octadecenoate)
   ATP + CoA + octadecenoate => PPi + AMP + Octadecenoyl-CoA  (cytosol)
   Genes: bin8_SPAdes_re-assembly_contigs.fa_assembly.RAST.CDS.1208 and bin8_SPAdes_re-assembly_contigs.fa_assembly.RAST.CDS.223 and bin8_SPAdes_re-assembly_contigs.fa_assembly.RAST.CDS.223_mRNA and bin8_SPAdes_re-assembly_contigs.fa_assembly.RAST.CDS.358_mRNA and bin8_SPAdes_re-assembly_contigs.fa_assembly.RAST.CDS.358 and bin8_SPAdes_re-assembly_contigs.fa_assembly.RAST.CDS.1208_mRNA
Subsystem: Fatty acid activation

1. Nucleoside triphosphate pyrophosphorylase (dttp), EC 3.6.1.-
   H2O + TTP => PPi + 2 H+ + dTMP  (cytosol)
   Genes: bin8_SPAdes_re-assembly_contigs.fa_assembly.RAST.CDS.802 and bin8_SPAdes_re-assembly_contigs.fa_assembly.RAST.CDS.802_mRNA
2. ATP aminohydrolase, EC 3.5.4.18
   H2O + ATP + H+ => NH3 + ITP  (cytosol)
Subsystem: Nucleotide Salvage Pathway

1. L-Phenylalanine:2-oxoglutarate aminotransferase, EC 2.6.1.58, 2.6.1.9, 2.6.1.1, 2.6.1.5, 2.6.1.57
   2-Oxoglutarate + L-Phenylalanine <=> L-Glutamate + Phenylpyruvate  (cytosol)
   Genes: (bin8_SPAdes_re-assembly_contigs.fa_assembly.RAST.CDS.1644_mRNA and bin8_SPAdes_re-assembly_contigs.fa_assembly.RAST.CDS.1268 and bin8_SPAdes_re-assembly_contigs.fa_assembly.RAST.CDS.1323 and bin8_SPAdes_re-assembly_contigs.fa_assembly.RAST.CDS.1323_mRNA and bin8_SPAdes_re-assembly_contigs.fa_assembly.RAST.CDS.1644) or bin8_SPAdes_re-assembly_contigs.fa_assembly.RAST.CDS.1268 or (bin8_SPAdes_re-assembly_contigs.fa_assembly.RAST.CDS.651 and bin8_SPAdes_re-assembly_contigs.fa_assembly.RAST.CDS.651_mRNA)
Subsystem: Phenylalanine metabolism

1. (R)-2,3-Dihydroxy-3-methylbutanoate:NADP+ oxidoreductase (isomerizing), EC 1.1.1.86
   NADP + (2R)-2,3-dihydroxy-3-methylbutanoate <=> NADPH + H+ + (2S)-2-hydroxy-2-methyl-3-oxobutanoate  (cytosol)
   Genes: bin8_SPAdes_re-assembly_contigs.fa_assembly.RAST.CDS.966 and bin8_SPAdes_re-assembly_contigs.fa_assembly.RAST.CDS.966_mRNA
Subsystem: superpathway of branched chain amino acid biosynthesis

1. F(1)-ATPase, EC 3.6.3.14, 7.1.2.2
   ADP [cytosol] + Phosphate [cytosol] + 4 H+ [extracellular space] <=> H2O [cytosol] + ATP [cytosol] + 3 H+ [cytosol]
   Genes: bin8_SPAdes_re-assembly_contigs.fa_assembly.RAST.CDS.1371_mRNA and bin8_SPAdes_re-assembly_contigs.fa_assembly.RAST.CDS.1455_mRNA and bin8_SPAdes_re-assembly_contigs.fa_assembly.RAST.CDS.415_mRNA and bin8_SPAdes_re-assembly_contigs.fa_assembly.RAST.CDS.1373 and bin8_SPAdes_re-assembly_contigs.fa_assembly.RAST.CDS.1372_mRNA and bin8_SPAdes_re-assembly_contigs.fa_assembly.RAST.CDS.1373_mRNA and bin8_SPAdes_re-assembly_contigs.fa_assembly.RAST.CDS.416_mRNA and bin8_SPAdes_re-assembly_contigs.fa_assembly.RAST.CDS.1637_mRNA and bin8_SPAdes_re-assembly_contigs.fa_assembly.RAST.CDS.415 and bin8_SPAdes_re-assembly_contigs.fa_assembly.RAST.CDS.1638 and bin8_SPAdes_re-assembly_contigs.fa_assembly.RAST.CDS.1638_mRNA and bin8_SPAdes_re-assembly_contigs.fa_assembly.RAST.CDS.1375_mRNA and bin8_SPAdes_re-assembly_contigs.fa_assembly.RAST.CDS.1637 and bin8_SPAdes_re-assembly_contigs.fa_assembly.RAST.CDS.1374 and bin8_SPAdes_re-assembly_contigs.fa_assembly.RAST.CDS.1375 and bin8_SPAdes_re-assembly_contigs.fa_assembly.RAST.CDS.416 and bin8_SPAdes_re-assembly_contigs.fa_assembly.RAST.CDS.1370 and bin8_SPAdes_re-assembly_contigs.fa_assembly.RAST.CDS.1374_mRNA and bin8_SPAdes_re-assembly_contigs.fa_assembly.RAST.CDS.1372 and bin8_SPAdes_re-assembly_contigs.fa_assembly.RAST.CDS.1371 and bin8_SPAdes_re-assembly_contigs.fa_assembly.RAST.CDS.1370_mRNA and bin8_SPAdes_re-assembly_contigs.fa_assembly.RAST.CDS.1455
Subsystem: ATP biosynthesis

1. [c0], EC 1.17.7.3
   H2O + 1-Hydroxy-2-methyl-2-butenyl 4-diphosphate + Oxidized-flavodoxins <=> 2 H+ + 2-C-methyl-D-erythritol2-4-cyclodiphosphate + Reduced-flavodoxins  (cytosol)
   Genes: bin8_SPAdes_re-assembly_contigs.fa_assembly.RAST.CDS.1255_mRNA and bin8_SPAdes_re-assembly_contigs.fa_assembly.RAST.CDS.1255
Subsystem: methylerythritol phosphate pathway I

1. RXN0-5298, EC 5.1.3.29, 5.1.3.-
   6-deoxy-alpha-L-galactopyranose <=> 6-deoxy-beta-L-galactopyranose  (cytosol)
   Genes: bin8_SPAdes_re-assembly_contigs.fa_assembly.RAST.CDS.196_mRNA and bin8_SPAdes_re-assembly_contigs.fa_assembly.RAST.CDS.196
Subsystem: superpathway of fucose and rhamnose degradation

1. octanoyl:GcvH transferase, EC 2.3.1.181
   Octanoyl-ACP + Gcv-H <=> H+ + ACP + N(6)-octanoyl-L-lysine residue  (cytosol)
   Genes: bin8_SPAdes_re-assembly_contigs.fa_assembly.RAST.CDS.726_mRNA and bin8_SPAdes_re-assembly_contigs.fa_assembly.RAST.CDS.726
Subsystem: lipoate biosynthesis and incorporation III (Bacillus)

1. RXN-3443, EC 1.2.1.3
   H2O + NAD + Glyceraldehyde3-phosphate => NADH + 2 H+ + 3-Phosphoglycerate  (cytosol)
   Genes: bin8_SPAdes_re-assembly_contigs.fa_assembly.RAST.CDS.967 and bin8_SPAdes_re-assembly_contigs.fa_assembly.RAST.CDS.967_mRNA
Subsystem: Entner-Doudoroff pathway III (semi-phosphorylative)

1. NADPH-thioredoxin reductase, EC 1.8.1.9
   NADP + Red-Thioredoxin <=> NADPH + H+ + Ox-Thioredoxin  (cytosol)
   Genes: bin8_SPAdes_re-assembly_contigs.fa_assembly.RAST.CDS.1353 and bin8_SPAdes_re-assembly_contigs.fa_assembly.RAST.CDS.1353_mRNA
Subsystem: thioredoxin pathway

1. maltodextrin phosphorylase, EC 2.4.1.1
   Phosphate + Maltotetraose <=> Glucose-1-phosphate + Amylotriose  (cytosol)
   Genes: bin8_SPAdes_re-assembly_contigs.fa_assembly.RAST.CDS.1460_mRNA and bin8_SPAdes_re-assembly_contigs.fa_assembly.RAST.CDS.1460
Subsystem: glycogen degradation I

1. cysteine:[ThiI sulfur-carrier protein]-L-cysteine sulfurtransferase desulfurase
   L-Cysteine + Sulfur-Carrier-Proteins-ThiI => L-Alanine + C15812  (cytosol)
   Genes: bin8_SPAdes_re-assembly_contigs.fa_assembly.RAST.CDS.208 and bin8_SPAdes_re-assembly_contigs.fa_assembly.RAST.CDS.1262
Subsystem: thiazole component of thiamine diphosphate biosynthesis I

1. 6-Amino-2-oxohexanoate cyclation
   2-Oxo-6-aminocaproate => H2O + H+ + delta1-Piperideine-2-carboxylate  (cytosol)
Subsystem: Lysine degradation

1. L-2-amino-3-oxobutanoate decarboxylation (spontaneous)
   H+ + L-2-Amino-acetoacetate => CO2 + Aminoacetone  (cytosol)
Subsystem: aminopropanol phosphate biosynthesis II

1. CO2 transporter via diffusion
   CO2 [extracellular space] <=> CO2 [cytosol]
Subsystem: Transport, Peroxisomal

1. RXN-8243
   H2O2 + 2-Oxo-6-aminocaproate => H2O + CO2 + 5-Aminopentanoate  (cytosol)
Subsystem: L-lysine degradation VII

1. CoA transporter
   CoA [extracellular space] => CoA [cytosol]
Subsystem: Transport, Nuclear

1. D-arabinose-5-phosphate aldose-ketose-isomerase, EC 5.3.1.13
   D-Ribulose5-phosphate => D-Arabinose5-phosphate  (cytosol)
Subsystem: superpathway of (Kdo)2-lipid A biosynthesis

1. diaminopimelate dehydrogenase
   NADPH + NH3 + 2 H+ + tetrahydrodipicolinate => NADP + meso-2,6-Diaminopimelate  (cytosol)
Subsystem: Threonine and Lysine Metabolism

1. trans-hexaprenyltranstransferase, EC 2.5.1.-, 2.5.1.30
   all-trans-Hexaprenyl diphosphate + Isopentenyldiphosphate => PPi + H+ + all-trans-Heptaprenyl diphosphate  (cytosol)
Subsystem: Teichoic acid biosynthesis

1. acetyl-CoA:acetoacetyl-CoA C-acetyltransferase (thioester-hydrolysing, carboxymethyl-forming), EC 2.3.3.10, 4.1.3.5
   H2O + Acetyl-CoA + Acetoacetyl-CoA => HMG-CoA + CoA + H+  (cytosol)
Subsystem: Synthesis and degradation of ketone bodies

1. guanylate kinase (GMP:dATP)
   H+ + dATP + GMP => GDP + dADP  (cytosol)
Subsystem: Purine and Pyrimidine Biosynthesis

1. D-Alanine:2-oxoglutarate aminotransferase, EC 2.6.1.21
   Pyruvate + D-Glutamate => 2-Oxoglutarate + D-Alanine  (cytosol)
2. D-AlanineD-Alanine ligase (ADP-forming), EC 6.3.2.4
   ATP + 2 D-Alanine => ADP + Phosphate + H+ + Ala-Ala  (cytosol)
Subsystem: D-Alanine metabolism

1. Fatty acid oxidation (n-C16:1)
   7 NADH + PPi + AMP + 8 Acetyl-CoA + 2 H+ + 6 FADH2 => 7 H2O + ATP + 7 NAD + 8 CoA + 6 FAD + hexadecenoate  (cytosol)
Subsystem: Fatty Acid Metabolism

1. S-adenosyl-L-methionine:uroporphyrinogen-III C-methyltransferase, EC 2.1.1.107
   S-Adenosyl-L-methionine + UroporphyrinogenIII => Precorrin 1 + S-Adenosyl-homocysteine + H+  (cytosol)
2. S-adenosyl-L-methionine:precorrin-1 C-methyltransferase, EC 2.1.1.107
   S-Adenosyl-L-methionine + Precorrin 1 => S-Adenosyl-homocysteine + Precorrin 2  (cytosol)
Subsystem: adenosylcobalamin biosynthesis II (aerobic)

1. geranylgeranyl-diphosphate:isopentenyl-diphosphate transtransferase, EC 2.5.1.81
   Isopentenyldiphosphate + Geranylgeranyl diphosphate => pendp + PPi + H+  (cytosol)
Subsystem: ophiobolin F biosynthesis

1. PPTT, EC 2.5.1.-, 2.5.1.33
   Isopentenyldiphosphate + pendp => PPi + H+ + all-trans-Hexaprenyl diphosphate  (cytosol)
Subsystem: Quinone Biosynthesis